One subsystem of AGORA2 Edwardsiella tarda C07 087, a genome-scale metabolic model of Edwardsiella tarda C07 087, version 2.01: 3 reactions and 6 genes.

1. Superoxide Dismutase, EC 1.15.1.1
   2 proton + 2 superoxide => Hydrogen peroxide + O2  (cytosol)
   Genes: ETAC_RS07745 or ETAC_RS01090

2. hydrogen peroxide reductase (thioredoxin), EC 1.11.1.7
   Hydrogen peroxide + Reduced thioredoxin => 2 Water + Oxidized thioredoxin  (cytosol)
   Genes: ETAC_RS00345

3. Hydrogen-Peroxide:Hydrogen-Peroxide Oxidoreductase Ec:1.11.1.6
   2 Hydrogen peroxide => 2 Water + O2  (cytosol)
   Genes: (ETAC_RS06500 or WP_041692737.1 or ETAC_RS04320) or (ETAC_RS06500 or ETAC_RS04320 or WP_041692737.1)

Genes: ETAC_RS07745, ETAC_RS01090, ETAC_RS00345, ETAC_RS06500, WP_041692737.1, ETAC_RS04320

Subsystem: ROS detoxification